AGORA 1.03 Bifidobacterium bifidum S17: Lysine metabolism
Organism: Bifidobacterium bifidum S17
9 reactions and 9 genes.

reaction | equation | compartment | EC | gene rule | PMID
DAPDA: N-acetyl-L,L-diaminopimelate deacetylase | H2O + N6-Acetyl-LL-2,6-diaminoheptanedioate <-> LL-2,6-Diaminoheptanedioate + acetate | cytosol | 3.5.1.47 | 883062.8.peg.1248 | -
DAPE: diaminopimelate epimerase | LL-2,6-Diaminoheptanedioate <-> meso-2,6-Diaminoheptanedioate | cytosol | 5.1.1.7 | 883062.8.peg.511 | -
DAPDC: diaminopimelate decarboxylase | meso-2,6-Diaminoheptanedioate + H+ -> CO2 + L-lysinium(1+) | cytosol | 4.1.1.20 | 883062.8.peg.270 | -
DHDPS: dihydrodipicolinate synthase | L-Aspartate 4-semialdehyde + pyruvate -> 2,3-Dihydrodipicolinate + 2 H2O + H+ | cytosol | - | 883062.8.peg.479 | -
DHDPRy: dihydrodipicolinate reductase (NADPH) | 2,3-Dihydrodipicolinate + H+ + NADPH -> NADP+ + 2,3,4,5-Tetrahydrodipicolinate | cytosol | 1.3.1.26 | 883062.8.peg.478 | -
THDPS: tetrahydrodipicolinate succinylase | H2O + Succinyl-CoA + 2,3,4,5-Tetrahydrodipicolinate -> CoA + N-Succinyl-2-L-amino-6-oxoheptanedioate | cytosol | 2.3.1.117 | 883062.8.peg.539 | -
SDPTA: succinyldiaminopimelate transaminase | 2-Oxoglutarate + N-Succinyl-LL-2,6-diaminoheptanedioate <-> L-glutamate(1-) + N-Succinyl-2-L-amino-6-oxoheptanedioate | cytosol | 2.6.1.17 | 883062.8.peg.1152 or 883062.8.peg.1590 | -
L2A6ODs: L-2-Amino-6-oxopimelate conversion to 2,3,4,5-Tetrahydrodipicolinate (spontaneous) | L-2-Amino-6-oxopimelate -> H2O + H+ + 2,3,4,5-Tetrahydrodipicolinate | cytosol | - | - | -
SDPDS: succinyl-diaminopimelate desuccinylase | H2O + N-Succinyl-LL-2,6-diaminoheptanedioate -> LL-2,6-Diaminoheptanedioate + Succinate | cytosol | 3.5.1.18 | 883062.8.peg.281 | -